Starch and sucrose metabolism in an organism or community that the file does not name
Subsystem of gapfilled_cpd15352_c0 (C-CoMP-STC/GEM-mit1002), a genome-scale metabolic model of an organism or community that the file does not name. It holds 9 reactions and 7 genes.
The model file names no subsystems; reactions are grouped by the subsystem or pathway that their identifiers have in BiGG, VMH, KEGG or MetaCyc, so a group may be only a fragment of its pathway.

1. maltose glucohydrolase (rxn00022_c0), EC 3.2.1.20
   H2O + Maltose → 2 D-Glucose  (cytosol)
   Genes: 2796

2. Amylomaltase (maltotetraose) (rxn08127_c0), EC 2.4.1.25, 2.4.1.8, 3.2.1.20
   Maltose + Maltotetraose ⇌ D-Glucose + Maltopentaose  (cytosol)
   Genes: 2317

3. Maltose:phosphate 1-beta-D-glucosyltransferase (rxn01132_c0), EC 2.4.1.8
   Phosphate + Maltose ⇌ D-Glucose + beta-D-Glucose 1-phosphate  (cytosol)
   Genes: 1473

4. Amylomaltase (maltopentaose) (rxn08128_c0), EC 2.4.1.25, 2.4.1.8, 3.2.1.20
   Maltose + Maltopentaose ⇌ D-Glucose + Maltohexaose  (cytosol)
   Genes: 2317

5. Amylomaltase (maltotriose) (rxn08126_c0), EC 2.4.1.25, 2.4.1.8, 3.2.1.20
   Maltose + Amylotriose ⇌ D-Glucose + Maltotetraose  (cytosol)
   Genes: 2317

6. alpha,alpha-Trehalose glucohydrolase (rxn00007_c0), EC 3.2.1.28
   H2O + TRHL ⇌ 2 D-Glucose  (cytosol)
   Genes: 340

7. beta-D-Glucose 1-phosphate 1,6-phosphomutase (rxn01967_c0), EC 5.4.2.6
   beta-D-Glucose 1-phosphate ⇌ beta-D-Glucose 6-phosphate  (cytosol)

8. sucrose:phosphate alpha-D-glucosyltransferase (rxn00577_c0), EC 2.4.1.7
   Phosphate + Sucrose ⇌ D-Fructose + Glucose-1-phosphate  (cytosol)
   Genes: 2422

9. ATP:alpha-D-glucose-1-phosphate adenylyltransferase (rxn00695_c0), EC 2.7.7.27
   ATP + Glucose-1-phosphate → PPi + ADPglucose  (cytosol)
   Genes: 1597 or 968

Genes: 2796, 2317, 1597, 968, 1473, 340, 2422